Glyoxylate and dicarboxylate metabolism in Borrelia miyamotoi LB-2001
Subsystem of KBase model GCF_000445425.4, a genome-scale metabolic model of Borrelia miyamotoi LB-2001. It holds 4 reactions and 1 gene.
The model file names no subsystems; reactions are grouped by the subsystem or pathway that their identifiers have in BiGG, VMH, KEGG or MetaCyc, so a group may be only a fragment of its pathway.

1. 2-Phosphoglycolate phosphohydrolase, EC 3.1.3.18
   H2O + 2-Phosphoglycolate → Phosphate + Glycolate  (cytosol)
   Genes: I871_RS03315

2. glycine synthase, EC 1.4.4.2, 1.8.1.4, 2.1.2.10
   NADH + CO2 + NH3 + 5-10-Methylenetetrahydrofolate → NAD + Glycine + Tetrahydrofolate  (cytosol)

3. (R)-Glycerate:NAD+ oxidoreductase, EC 1.1.1.60
   NAD + Glycerate → NADH + H+ + Tartronate semialdehyde  (cytosol)

4. glyoxylate carboxy-lyase (dimerizing; tartronate-semialdehyde-forming), EC 4.1.1.47
   CO2 + Tartronate semialdehyde → 2 Glyoxalate + H+  (cytosol)